AGORA2 Escherichia coli 88 1467: Primary amine metabolism
Organism: Escherichia coli 88 1467
3 reactions and 4 genes.

reaction | equation | compartment | EC | gene rule | PMID
Octopamine hydro-lyase (deaminating) | p-Hydroxyphenylethanolamine <=> (4-hydroxyphenyl)acetaldehyde + Ammonium | cytosol | - | BD99_RS10565 or WP_000174589.1 | -
NADH:trimethylamine-N-oxide oxidoreductase, irreversible | FAD + H2O + trimethylamine => FADH2 + H+ + Trimethylamine N-oxide | cytosol | - | BD99_RS18375 or BD99_RS13015 | -
NADH:trimethylamine-N-oxide oxidorductase, irreversible | 2 H+ + NADH + Trimethylamine N-oxide => H2O + NAD+ + trimethylamine | cytosol | - | BD99_RS18375 or BD99_RS13015 | -